L_lactis_3A (DriesClose/Validation-PaRMMoSaHN): 5'-deoxyadenosine degradation II
Organism: an organism or community that the file does not name
4 reactions and 1 gene.

reaction | equation | compartment | EC | gene rule | PMID
rxn00143_c0: S-Adenosyl-L-homocysteine homocysteinylribohydrolase | H2O + S-Adenosyl-homocysteine <=> Adenine + S-Ribosylhomocysteine | cytosol | 3.2.2.9 | EABAIN_10520 | -
rxn01021_c0: Methylthioadenosine methylthioribohydrolase | H2O + 5-Methylthioadenosine <=> Adenine + 5-Methylthio-D-ribose | cytosol | 3.2.2.9, 3.2.2.16 | EABAIN_10520 | -
rxn08013_c0: 5'-deoxyadenosine nuclosidase | H2O + 5'-Deoxyadenosine <=> Adenine + 5'-deoxyribose | cytosol | 3.2.2.9 | EABAIN_10520 | -
rxn13649_c0: 5'-deoxyadenosine nuclosidase | H2O + 5'-Deoxyadenosine <=> Adenine + 5-Deoxy-D-ribose | cytosol | 3.2.2.9 | EABAIN_10520 | -